AGORA2 Enterococcus faecium 1230933: Glycine, serine, alanine, and threonine metabolism
Organism: Enterococcus faecium 1230933
11 reactions and 20 genes.

reaction | equation | compartment | EC | gene rule | PMID
ALSAR: O3-Acetyl-L-serine acetate-lyase (adding 3,4-dihydroxypyridin-1-yl) | 3,4-Dihydroxypyridine + O-Acetyl-L-serine <=> 3-(3,4-Dihydroxypyridin-1-yl)-L-alanine + Acetate + 2 H+ | cytosol | - | EFPG_RS11290 or WP_002292874.1 | -
ASAD: aspartate-semialdehyde dehydrogenase | L-Aspartate 4-semialdehyde + NADP+ + phosphate <=> 4-Phospho-L-aspartate + H+ + NADPH | cytosol | 1.2.1.11 | 565656.3.1335_2.peg | -
ASPK: aspartate kinase | L-aspartate + ATP <=> 4-Phospho-L-aspartate + ADP | cytosol | 2.7.2.4 | 565656.3.1336.peg | -
CHOLD: choline dehydrogenase | Choline + NAD+ => betaine aldehyde + H+ + NADH | cytosol | 1.1.1.-, 1.1.1.1 | E6A31_RS07060 or E6A31_RS07065 or EFPG_RS04785 or WP_002287572.1 or E6A31_RS13330 or E6A31_RS00955 or EFPG_RS10700 | -
CYSTS2: L-Serine hydro-lyase (adding homocysteine) | Hydrogen sulfide + L-serine => L-cysteine + H2O | cytosol | - | EFPG_RS05815 | -
GCCb: glycine cleavage complex | S-Aminomethyldihydrolipoylprotein + 5,6,7,8-Tetrahydrofolate => Dihydrolipolprotein + 5,10-Methylenetetrahydrofolate + Ammonium | cytosol | 2.1.2.10 | (unknown gene and EFPG_RS06280) or (EFPG_RS00935 or WP_002288010.1) | -
GCCc: glycine-cleavage complex | Dihydrolipolprotein + NAD+ => H+ + Lipoylprotein + NADH | cytosol | 1.8.1.4 | (unknown gene and EFPG_RS06280) or (EFPG_RS06280 and unknown genes | -
GHMT2r: Glycine Hydroxymethyltransferase, Reversible | L-serine + 5,6,7,8-Tetrahydrofolate <=> Glycine + H2O + 5,10-Methylenetetrahydrofolate | cytosol | 2.1.2.1 | 565656.3.2151.peg | -
GLYAT: glycine C-acetyltransferase | Acetyl-CoA + Glycine <=> L-2-amino-3-oxobutanoic acid + CoA | cytosol | 2.3.1.29 | 565656.3.178_4.peg | -
PGCDr: 3-Phospho-D-glycerateNAD+ 2-oxidoreductase | 3-Phospho-D-glycerate + NAD+ <=> 3-phosphonatooxypyruvate(3-) + H+ + NADH | cytosol | 1.1.1.95 | 565656.3.2109.peg or 565656.3.2216.peg | -
THRD: L-threonine dehydrogenase | NAD+ + L-threonine => L-2-amino-3-oxobutanoic acid + H+ + NADH | cytosol | 1.1.1.103 | 565656.3.179.peg | -